Reactions with no subsystem in Clostridium beijerinckii NCIMB 8052 (part 1 of 4)
Subsystem of Clostridium_beijerincki_beijerinckii_NCIMB_8052_SEED_model (yw595/SEED), a genome-scale metabolic model of Clostridium beijerinckii NCIMB 8052. It holds 659 reactions and 464 genes.

1. Lysophospholipase L2 (2-acylglycerophosphoglycerol, n-C18:1) (rxn08851), EC 3.1.1.5
   H2O + 2-Acyl-sn-glycero-3-phosphoglycerol octadec-11-enoyl ⇌ H+ + Glycerophosphoglycerol + octadecenoate  (cytosol)
   Genes: (peg.1295) or (peg.2098) or (peg.4058) or (peg.4572)

2. Lysophospholipase L1 (2-acylglycerophosphoglycerol, n-C12:0) (periplasm) (rxn08810), EC 3.1.1.5
   H2O + 1-Acyl-sn-glycero-3-phosphoglycerol dodecanoyl ⇌ H+ + ddca + Glycerophosphoglycerol  (cytosol)
   Genes: (peg.1295) or (peg.2098) or (peg.4058) or (peg.4572)

3. Lysophospholipase L1 (2-acylglycerophosphoethanolamine, n-C12:0) (periplasm) (rxn08803), EC 3.1.1.5
   H2O + 1-Acyl-sn-glycero-3-phosphoethanolamine dodecanoyl ⇌ H+ + Glycerophosphoethanolamine + ddca  (cytosol)
   Genes: (peg.1295) or (peg.2098) or (peg.4058) or (peg.4572)

4. Lysophospholipase L2 (2-acylglycerophosphoethanolamine, n-C16:1) (rxn08842), EC 3.1.1.5
   H2O + 2-Acyl-sn-glycero-3-phosphoethanolamine hexadec-9-enoyl ⇌ H+ + Glycerophosphoethanolamine + hexadecenoate  (cytosol)
   Genes: (peg.1295) or (peg.2098) or (peg.4058) or (peg.4572)

5. Lysophospholipase L1 (2-acylglycerophosphoethanolamine, n-C16:1) (periplasm) (rxn08807), EC 3.1.1.5
   H2O + 1-Acyl-sn-glycero-3-phosphoethanolamine hexadec-9-enoyl ⇌ H+ + Glycerophosphoethanolamine + hexadecenoate  (cytosol)
   Genes: (peg.1295) or (peg.2098) or (peg.4058) or (peg.4572)

6. Lysophospholipase L1 (2-acylglycerophosphoethanolamine, n-C18:1) (periplasm) (rxn08809), EC 3.1.1.5
   H2O + L-2-Lysophosphatidylethanolamine ⇌ H+ + Glycerophosphoethanolamine + octadecenoate  (cytosol)
   Genes: (peg.1295) or (peg.2098) or (peg.4058) or (peg.4572)

7. Lysophospholipase L2 (2-acylglycerophosphoethanolamine, n-C18:1) (rxn08844), EC 3.1.1.5
   H2O + 2-Acyl-sn-glycero-3-phosphoethanolamine octadec-11-enoyl ⇌ H+ + Glycerophosphoethanolamine + octadecenoate  (cytosol)
   Genes: (peg.1295) or (peg.2098) or (peg.4058) or (peg.4572)

8. Lysophospholipase L1 (2-acylglycerophosphoethanolamine, n-C14:1) (periplasm) (rxn08805), EC 3.1.1.5
   H2O + 1-Acyl-sn-glycero-3-phosphoethanolamine tetradec-7-enoyl ⇌ H+ + Glycerophosphoethanolamine + tetradecenoate  (cytosol)
   Genes: (peg.1295) or (peg.2098) or (peg.4058) or (peg.4572)

9. Lysophospholipase L2 (2-acylglycerophosphoethanolamine, n-C14:1) (rxn08840), EC 3.1.1.5
   H2O + 2-Acyl-sn-glycero-3-phosphoethanolamine tetradec-7-enoyl ⇌ H+ + Glycerophosphoethanolamine + tetradecenoate  (cytosol)
   Genes: (peg.1295) or (peg.2098) or (peg.4058) or (peg.4572)

10. Lysophospholipase L1 (2-acylglycerophosphoethanolamine, n-C16:0) (periplasm) (rxn08806), EC 3.1.1.5
   H2O + 1-Acyl-sn-glycero-3-phosphoethanolamine hexadecanoyl ⇌ H+ + Palmitate + Glycerophosphoethanolamine  (cytosol)
   Genes: (peg.1295) or (peg.2098) or (peg.4058) or (peg.4572)

11. Lysophospholipase L1 (2-acylglycerophosphoglycerol, n-C16:0) (periplasm) (rxn08813), EC 3.1.1.5
   H2O + 1-Acyl-sn-glycero-3-phosphoglycerol hexadecanoyl ⇌ H+ + Palmitate + Glycerophosphoglycerol  (cytosol)
   Genes: (peg.1295) or (peg.2098) or (peg.4058) or (peg.4572)

12. Lysophospholipase L2 (2-acylglycerophosphotidate, n-C16:0) (rxn08820), EC 3.1.1.5
   H2O + 2-hexadecanoyl-sn-glycerol 3-phosphate ⇌ H+ + Glycerol-3-phosphate + Palmitate  (cytosol)
   Genes: (peg.1295) or (peg.2098) or (peg.4058) or (peg.4572)

13. Lysophospholipase L1 (2-acylglycerophosphotidate, n-C16:1) (periplasm) (rxn08800), EC 3.1.1.5
   H2O + 1-hexadec-9-enoyl-sn-glycerol 3-phosphate ⇌ H+ + Glycerol-3-phosphate + hexadecenoate  (cytosol)
   Genes: (peg.1295) or (peg.2098) or (peg.4058) or (peg.4572)

14. Lysophospholipase L2 (2-acylglycerophosphotidate, n-C18:1) (rxn08823), EC 3.1.1.5
   H2O + 2-octadec-11-enoyl-sn-glycerol 3-phosphate ⇌ H+ + Glycerol-3-phosphate + octadecenoate  (cytosol)
   Genes: (peg.1295) or (peg.2098) or (peg.4058) or (peg.4572)

15. Phosphatidylglycerol synthase (n-C18:0) (rxn09113), EC 2.7.8.5
   Glycerol-3-phosphate + CDP-1,2-dioctadecanoylglycerol ⇌ CMP + Phosphatidylglycerophosphate dioctadecanoyl  (cytosol)
   Genes: (peg.1207) or (peg.3408)

16. glycerol-3-phosphate acyltransferase (C14:0) (rxn08547), EC 2.3.1.15
   Glycerol-3-phosphate + Myristoyl-ACP → ACP + 1-tetradecanoyl-sn-glycerol 3-phosphate  (cytosol)
   Genes: peg.1160 and peg.3764

17. 2-methylpropionyl-CoA:[acyl-carrier-protein] transferase (rxn05408), EC 2.3.1.0
   Isobutyryl-CoA + ACP ⇌ CoA + isobutyryl-ACP  (cytosol)
   Genes: (peg.1064) or (peg.257)

18. 2-methylpropionyl-ACP:malonyl-[acyl-carrier-protein] C-acyltransferase (decarboxylating) (rxn05409), EC 2.3.1.0
   H+ + Malonyl-acyl-carrierprotein- + isobutyryl-ACP → CO2 + ACP + 4-methyl-3-oxo-pentanoyl-ACP  (cytosol)
   Genes: (peg.1062 and peg.1066) or (peg.1062 and peg.3909) or (peg.1066 and peg.3952) or (peg.3909 and peg.3952)

19. 3-methylbutanoyl-CoA:[acyl-carrier-protein] transferase (rxn05383), EC 2.3.1.0
   Isovaleryl-CoA + ACP ⇌ CoA + isovaleryl-ACP  (cytosol)
   Genes: (peg.1064) or (peg.257)

20. 3-methylbutanoyl-ACP:malonyl-[acyl-carrier-protein] C-acyltransferase (decarboxylating) (rxn05384), EC 2.3.1.0
   H+ + Malonyl-acyl-carrierprotein- + isovaleryl-ACP → CO2 + ACP + 5-methyl-3-oxo-hexanoyl-ACP  (cytosol)
   Genes: (peg.1062 and peg.1066) or (peg.1062 and peg.3909) or (peg.1066 and peg.3952) or (peg.3909 and peg.3952)

21. 14-methyl-pentadecanoyl-ACP:[acyl-carrier-protein] transferase (rxn05456), EC 2.3.1.0
   CoA + 14-methyl-pentadecanoyl-ACP ⇌ fa6coa + ACP  (cytosol)
   Genes: (peg.1064) or (peg.257)

22. isohexadecanoyl-1-acylglycerol-3-phosphate O-acyltransferase (rxn10219), EC 2.3.1.51
   fa6coa + 1-isohexadecanoyl-sn-glycerol 3-phosphate → CoA + 1,2-diisohexadecanoyl-sn-glycerol 3-phosphate  (cytosol)
   Genes: (peg.1723) or (peg.4944) or (peg.576)

23. isohexadecanoyl-phosphatidate cytidylyltransferase (rxn10225), EC 2.7.7.41
   CTP + 1,2-diisohexadecanoyl-sn-glycerol 3-phosphate ⇌ PPi + CDP-1,2-diisohexadecanoylglycerol  (cytosol)
   Genes: peg.1185

24. isohexadecanoyl-CDPdiacylglycerol:sn-glycerol-3-phosphate 3-phosphatidyltransferase (rxn10264), EC 2.7.8.5
   Glycerol-3-phosphate + CDP-1,2-diisohexadecanoylglycerol ⇌ CMP + Diisohexadecanoylphosphatidylglycerophosphate  (cytosol)
   Genes: (peg.1207) or (peg.3408)

25. isohexadecanoyl-CDPdiacylglycerol-serine O-phosphatidyltransferase (rxn10231), EC 2.7.8.8
   L-Serine + CDP-1,2-diisohexadecanoylglycerol → CMP + H+ + Diisohexadecanoylphosphatidylserine  (cytosol)
   Genes: peg.569

26. isohexadecanoyl-phosphatidylserine decarboxylase (rxn10237), EC 4.1.1.65
   2 H+ + Diisohexadecanoylphosphatidylserine ⇌ CO2 + Diisohexadecanoylphosphatidylethanolamine  (cytosol)
   Genes: peg.18

27. isohexadecanoyl-Diacylglycerol kinase (rxn10258), EC 2.7.1.107
   ATP + 1,2-Diisohexadecanoyl-sn-glycerol ⇌ ADP + 1,2-diisohexadecanoyl-sn-glycerol 3-phosphate  (cytosol)
   Genes: peg.838

28. isohexadecanoyl-glycerol-3-phosphate O-acyltransferase (rxn10210), EC 2.3.1.15
   Glycerol-3-phosphate + fa6coa → CoA + 1-isohexadecanoyl-sn-glycerol 3-phosphate  (cytosol)
   Genes: peg.1160 and peg.3764

29. 12-methyl-tridecanoyl-ACP:[acyl-carrier-protein] transferase (rxn05455), EC 2.3.1.0
   CoA + 12-methyl-tridecanoyl-ACP ⇌ fa1coa + ACP  (cytosol)
   Genes: (peg.1064) or (peg.257)

30. isotetradecanoyl-glycerol-3-phosphate O-acyltransferase (rxn10207), EC 2.3.1.15
   Glycerol-3-phosphate + fa1coa → CoA + 1-isotetradecanoyl-sn-glycerol 3-phosphate  (cytosol)
   Genes: peg.1160 and peg.3764

31. isotetradecanoyl-1-acylglycerol-3-phosphate O-acyltransferase (rxn10216), EC 2.3.1.51
   fa1coa + 1-isotetradecanoyl-sn-glycerol 3-phosphate → CoA + 1,2-diisotetradecanoyl-sn-glycerol 3-phosphate  (cytosol)
   Genes: (peg.1723) or (peg.4944) or (peg.576)

32. isotetradecanoyl-Diacylglycerol kinase (rxn10255), EC 2.7.1.107
   ATP + 1,2-Diisotetradecanoyl-sn-glycerol ⇌ ADP + 1,2-diisotetradecanoyl-sn-glycerol 3-phosphate  (cytosol)
   Genes: peg.838

33. isotetradecanoyl-phosphatidate cytidylyltransferase (rxn10222), EC 2.7.7.41
   CTP + 1,2-diisotetradecanoyl-sn-glycerol 3-phosphate ⇌ PPi + CDP-1,2-diisotetradecanoylglycerol  (cytosol)
   Genes: peg.1185

34. isotetradecanoyl-CDPdiacylglycerol:sn-glycerol-3-phosphate 3-phosphatidyltransferase (rxn10261), EC 2.7.8.5
   Glycerol-3-phosphate + CDP-1,2-diisotetradecanoylglycerol ⇌ CMP + Diisotetradecanoylphosphatidylglycerophosphate  (cytosol)
   Genes: (peg.1207) or (peg.3408)

35. isotetradecanoyl-CDPdiacylglycerol-serine O-phosphatidyltransferase (rxn10228), EC 2.7.8.8
   L-Serine + CDP-1,2-diisotetradecanoylglycerol → CMP + H+ + Diisotetradecanoylphosphatidylserine  (cytosol)
   Genes: peg.569

36. isotetradecanoyl-phosphatidylserine decarboxylase (rxn10234), EC 4.1.1.65
   2 H+ + Diisotetradecanoylphosphatidylserine ⇌ CO2 + Diisotetradecanoylphosphatidylethanolamine  (cytosol)
   Genes: peg.18

37. hexadecanoyl-ACP:[acyl-carrier-protein] transferase (rxn05458), EC 2.3.1.2
   CoA + hexadecanoyl-acp ⇌ Palmitoyl-CoA + ACP  (cytosol)
   Genes: (peg.1064) or (peg.257)

38. palmitoyl-glycerol-3-phosphate O-acyltransferase (rxn10202), EC 2.3.1.15
   Glycerol-3-phosphate + Palmitoyl-CoA → CoA + 1-hexadecanoyl-sn-glycerol 3-phosphate  (cytosol)
   Genes: peg.1160 and peg.3764

39. Lysophospholipase L1 (2-acylglycerophosphotidate, n-C16:0) (periplasm) (rxn08799), EC 3.1.1.5
   H2O + 1-hexadecanoyl-sn-glycerol 3-phosphate ⇌ H+ + Glycerol-3-phosphate + Palmitate  (cytosol)
   Genes: (peg.1295) or (peg.2098) or (peg.4058) or (peg.4572)

40. Lysophospholipase L2 (2-acylglycerophosphotidate, n-C14:0) (rxn08818), EC 3.1.1.5
   H2O + 2-tetradecanoyl-sn-glycerol 3-phosphate ⇌ H+ + Glycerol-3-phosphate + Myristic acid  (cytosol)
   Genes: (peg.1295) or (peg.2098) or (peg.4058) or (peg.4572)

41. isoheptadecanoyl-CDPdiacylglycerol:sn-glycerol-3-phosphate 3-phosphatidyltransferase (rxn10259), EC 2.7.8.5
   Glycerol-3-phosphate + CDP-1,2-diisoheptadecanoylglycerol ⇌ CMP + Diisoheptadecanoylphosphatidylglycerophosphate  (cytosol)
   Genes: (peg.1207) or (peg.3408)

42. isoheptadecanoyl-Phosphatidylglycerophosphate phosphohydrolase (rxn10265), EC 3.1.3.27
   H2O + Diisoheptadecanoylphosphatidylglycerophosphate → Phosphate + H+ + Diisoheptadecanoylphosphatidylglycerol  (cytosol)
   Genes: INITIALGAPFILLING

43. isoheptadecanoyl-cardiolipin synthase (rxn10337)
   2 Diisoheptadecanoylphosphatidylglycerol ⇌ Glycerol + Isoheptadecanoylcardiolipin (B. subtilis)  (cytosol)
   Genes: peg.4507

44. isohexadecanoyl-cardiolipin synthase (rxn10342)
   2 Diisohexadecanoylphosphatidylglycerol ⇌ Glycerol + Isohexadecanoylcardiolipin (B. subtilis)  (cytosol)
   Genes: peg.4507

45. isopentadecanoyl-cardiolipin synthase (rxn10340)
   2 Diisopentadecanoylphosphatidylglycerol ⇌ Glycerol + Isopentadecanoylcardiolipin (B. subtilis)  (cytosol)
   Genes: peg.4507

46. isotetradecanoyl-cardiolipin synthase (rxn10339)
   2 Diisotetradecanoylphosphatidylglycerol ⇌ Glycerol + Isotetradecanoylcardiolipin (B. subtilis)  (cytosol)
   Genes: peg.4507

47. palmitoyl-cardiolipin synthase (rxn10334)
   2 Phosphatidylglycerol dihexadecanoyl ⇌ Glycerol + Palmitoylcardiolipin (B. subtilis)  (cytosol)
   Genes: peg.4507

48. Glycerophosphodiester phosphodiesterase (Glycerophosphoglycerol) (rxn08669), EC 3.1.4.46
   H2O + Glycerophosphoglycerol ⇌ Glycerol-3-phosphate + Glycerol  (cytosol)
   Genes: peg.4638

49. isopentadecanoyl-glycerol-3-phosphate O-acyltransferase (rxn10208), EC 2.3.1.15
   Glycerol-3-phosphate + fa3coa → CoA + 1-isopentadecanoyl-sn-glycerol 3-phosphate  (cytosol)
   Genes: peg.1160 and peg.3764

50. isopentadecanoyl-1-acylglycerol-3-phosphate O-acyltransferase (rxn10217), EC 2.3.1.51
   fa3coa + 1-isopentadecanoyl-sn-glycerol 3-phosphate → CoA + 1,2-diisopentadecanoyl-sn-glycerol 3-phosphate  (cytosol)
   Genes: (peg.1723) or (peg.4944) or (peg.576)

51. isopentadecanoyl-phosphatidate cytidylyltransferase (rxn10223), EC 2.7.7.41
   CTP + 1,2-diisopentadecanoyl-sn-glycerol 3-phosphate ⇌ PPi + CDP-1,2-diisopentadecanoylglycerol  (cytosol)
   Genes: peg.1185

52. isopentadecanoyl-CDPdiacylglycerol:sn-glycerol-3-phosphate 3-phosphatidyltransferase (rxn10262), EC 2.7.8.5
   Glycerol-3-phosphate + CDP-1,2-diisopentadecanoylglycerol ⇌ CMP + Diisopentadecanoylphosphatidylglycerophosphate  (cytosol)
   Genes: (peg.1207) or (peg.3408)

53. isopentadecanoyl-CDPdiacylglycerol-serine O-phosphatidyltransferase (rxn10229), EC 2.7.8.8
   L-Serine + CDP-1,2-diisopentadecanoylglycerol → CMP + H+ + Diisopentadecanoylphosphatidylserine  (cytosol)
   Genes: peg.569

54. isopentadecanoyl-phosphatidylserine decarboxylase (rxn10235), EC 4.1.1.65
   2 H+ + Diisopentadecanoylphosphatidylserine ⇌ CO2 + Diisopentadecanoylphosphatidylethanolamine  (cytosol)
   Genes: peg.18

55. isopentadecanoyl-Diacylglycerol kinase (rxn10256), EC 2.7.1.107
   ATP + 1,2-Diisopentadecanoyl-sn-glycerol ⇌ ADP + 1,2-diisopentadecanoyl-sn-glycerol 3-phosphate  (cytosol)
   Genes: peg.838

56. Phosphatidylglycerol synthase (n-C12:0) (rxn09108), EC 2.7.8.5
   Glycerol-3-phosphate + CDP-1,2-didodecanoylglycerol ⇌ CMP + Phosphatidylglycerophosphate didodecanoyl  (cytosol)
   Genes: (peg.1207) or (peg.3408)

57. anteisoheptadecanoyl-glycerol-3-phosphate O-acyltransferase (rxn10206), EC 2.3.1.15
   Glycerol-3-phosphate + fa12coa → CoA + 1-anteisoheptadecanoyl-sn-glycerol 3-phosphate  (cytosol)
   Genes: peg.1160 and peg.3764

58. anteisoheptadecanoyl-1-acylglycerol-3-phosphate O-acyltransferase (rxn10215), EC 2.3.1.51
   fa12coa + 1-anteisoheptadecanoyl-sn-glycerol 3-phosphate → CoA + 1,2-dianteisoheptadecanoyl-sn-glycerol 3-phosphate  (cytosol)
   Genes: (peg.1723) or (peg.4944) or (peg.576)

59. anteisoheptadecanoyl-phosphatidate cytidylyltransferase (rxn10221), EC 2.7.7.41
   CTP + 1,2-dianteisoheptadecanoyl-sn-glycerol 3-phosphate ⇌ PPi + CDP-1,2-dianteisoheptadecanoylglycerol  (cytosol)
   Genes: peg.1185

60. anteisoheptadecanoyl-CDPdiacylglycerol-serine O-phosphatidyltransferase (rxn10227), EC 2.7.8.8
   L-Serine + CDP-1,2-dianteisoheptadecanoylglycerol → CMP + H+ + Dianteisoheptadecanoylphosphatidylserine  (cytosol)
   Genes: peg.569

61. anteisoheptadecanoyl-phosphatidylserine decarboxylase (rxn10233), EC 4.1.1.65
   2 H+ + Dianteisoheptadecanoylphosphatidylserine ⇌ CO2 + Dianteisoheptadecanoylphosphatidylethanolamine  (cytosol)
   Genes: peg.18

62. Biomass (bio00103)
   35.2379 H2O + 40.0531 ATP + 0.0142796 NAD + 0.0142796 NADP + 0.0142796 CoA + 0.0142796 FAD + 0.0142796 Pyridoxal phosphate + 0.0142796 S-Adenosyl-L-methionine + 0.303346 L-Glutamate + 0.0142796 Mn2+ + 0.475734 Glycine + 0.0142796 Zn2+ + 0.310965 L-Alanine + 0.0655116 GTP + 0.376206 L-Lysine + 0.172388 L-Aspartate + 0.0142796 Sulfate + 0.224771 L-Arginine + 0.0403616 CTP + 0.303346 L-Glutamine + 0.251915 L-Serine + 0.0142796 Cu2+ + 0.13191 L-Methionine + 0.0436068 UTP + 0.0142796 Ca2+ + 0.0633359 L-Tryptophan + 0.20477 L-Phenylalanine + 0.129053 L-Tyrosine + 0.0661932 L-Cysteine + 0.0142796 Cl- + 0.403826 L-Leucine + 0.0138237 dATP + 0.095242 L-Histidine + 0.18715 L-Proline + 0.172388 L-Asparagine + 0.0142796 Co2+ + 0.357634 L-Valine + 0.217152 L-Threonine + 0.0142796 Calomide + 0.0142796 K+ + 0.0142796 Riboflavin + 0.00588377 dGTP + 0.0142796 Mg_Mg + 0.0142796 Spermidine + 0.314298 L-Isoleucine + 0.00588377 dCTP + 0.0138237 TTP + 0.00185936 Bactoprenyl diphosphate + 0.0142796 Fe2+ + 0.0142796 fe3 + 0.00185936 tcam + 0.0142796 ACP + 0.0142796 2-Demethylmenaquinone 8 + 0.0142796 Menaquinone 8 + 0.0116117 phosphatidylethanolamine dioctadecanoyl + 0.00185936 Peptidoglycan polymer (n subunits) + 0.00185936 glycerol teichoic acid (n=45), linked, unsubstituted + 0.00185936 glycerol teichoic acid (n=45), linked, D-ala substituted + 0.00185936 glycerol teichoic acid (n=45), linked, glucose substituted + 0.0116117 Diisoheptadecanoylphosphatidylethanolamine + 0.0116117 Dianteisoheptadecanoylphosphatidylethanolamine + 0.00185936 Stearoyllipoteichoic acid (n=24), linked, unsubstituted + 0.00185936 Isoheptadecanoyllipoteichoic acid (n=24), linked, unsubstituted + 0.00185936 Anteisoheptadecanoyllipoteichoic acid (n=24), linked, unsubstituted + 0.00185936 Stearoyllipoteichoic acid (n=24), linked, glucose substituted + 0.00185936 Isoheptadecanoyllipoteichoic acid (n=24), linked, glucose substituted + 0.00185936 Anteisoheptadecanoyllipoteichoic acid (n=24), linked, glucose substituted + 0.00185936 Stearoyllipoteichoic acid (n=24), linked, N-acetyl-D-glucosamine + 0.00185936 Isoheptadecanoyllipoteichoic acid (n=24), linked, N-acetyl-D-glucosamine + 0.00185936 Anteisoheptadecanoyllipoteichoic acid (n=24), linked, N-acetyl-D-glucosamine + 0.00185936 Stearoyllipoteichoic acid (n=24), linked, D-alanine substituted + 0.00185936 Isoheptadecanoyllipoteichoic acid (n=24), linked, D-alanine substituted + 0.00185936 Anteisoheptadecanoyllipoteichoic acid (n=24), linked, D-alanine substituted + 0.0116117 Stearoylcardiolipin (B. subtilis) + 0.0116117 Isoheptadecanoylcardiolipin (B. subtilis) + 0.0116117 Anteisoheptadecanoylcardiolipin (B. subtilis) + Protein biosynthesis + DNA replication + RNA transcription → 40 ADP + 39.9857 Phosphate + 0.163407 PPi + 40 H+ + 0.0142796 Dimethylbenzimidazole + 0.0142796 Cobinamide + Biomass + 0.0142796 apo-ACP + 0.00743743 Peptidoglycan polymer (n-1 subunits)  (cytosol)
   Genes: UNIVERSAL

63. Teichoic acid (glucose substituted) export (rxn10195), EC 3.6.3.40
   Prenol-45n teichoic acid-glucose substituted + Peptidoglycan polymer (n-1 subunits) ⇌ Undecaprenylphosphate + glycerol teichoic acid (n=45), linked, glucose substituted  (cytosol)
   Genes: peg.4667 and peg.4668

64. UDPMurAc(oyl-L-Ala-D-gamma-Glu-L-Lys-D-Ala-D-Ala):undecaprenyl- (rxn03904), EC 2.7.8.13
   Undecaprenylphosphate + UDP-N-acetylmuramoyl-L-alanyl-D-glutamyl-6-carboxy-L-lysyl-D-alanyl- D-alanine ⇌ UMP + Undecaprenyl-diphospho-N-acetylmuramoyl-L-alanyl-D-glutamyl-meso-2-6-diaminopimeloyl-D-alanyl-D-alanine  (cytosol)
   Genes: peg.1566

65. dCTP:uridine 5'-phosphotransferase (rxn01674), EC 2.7.1.48
   Uridine + dCTP ⇌ UMP + dCDP  (cytosol)
   Genes: peg.1543

66. dGTP:uridine 5'-phosphotransferase (rxn01370), EC 2.7.1.48
   dGTP + Uridine ⇌ UMP + dGDP  (cytosol)
   Genes: peg.1543

67. UTP:uridine 5'-phosphotransferase (rxn00712), EC 2.7.1.48
   UTP + Uridine ⇌ UDP + UMP  (cytosol)
   Genes: peg.1543

68. dUTP:uridine 5'-phosphotransferase (rxn01679), EC 2.7.1.48
   Uridine + dUTP ⇌ UMP + dUDP  (cytosol)
   Genes: peg.1543

69. dATP:uridine 5'-phosphotransferase (rxn01129), EC 2.7.1.48
   dATP + Uridine ⇌ UMP + dADP  (cytosol)
   Genes: peg.1543

70. ATP:nucleoside-phosphate phosphotransferase (rxn00119), EC 2.7.4.4
   ATP + UMP ⇌ ADP + UDP  (cytosol)
   Genes: peg.1182

71. teichuronic acid (n=45), unlinked, GalNAc-GlcA repeated (rxn09996)
   45 UDPglucuronate + 45 UDP-N-acetyl-D-galactosamine ⇌ 45 UDP + 45 H+ + 45 UMP + teichuronic acid (GlcA + GalNac, 45 repeating unit)  (cytosol)
   Genes: peg.4546 and peg.982

72. UDPMurAc(oyl-L-Ala-D-gamma-Glu-L-Lys-D-Ala-D-Ala):undecaprenyl- (rxn03903), EC 2.7.8.13
   Undecaprenylphosphate + UDPMurAc(oyl-L-Ala-D-gamma-Glu-L-Lys-D-Ala-D-Ala) ⇌ UMP + MurAc(oyl-L-Ala-D-gamma-Glu-L-Lys-D-Ala-D-Ala)-diphospho- undecaprenol  (cytosol)
   Genes: peg.1566

73. dTTP:uridine 5'-phosphotransferase (rxn01516), EC 2.7.1.48
   Uridine + TTP ⇌ UMP + dTDP  (cytosol)
   Genes: peg.1543

74. UDP-N-acetylglucosamine:undecaprenylphosphate N-acetylglucosamine -1-phosphate transferase (rxn08040), EC 2.7.8.33
   UDP-N-acetylglucosamine + Undecaprenylphosphate ⇌ UMP + Undecaprenyl diphospho N-acetyl-glucosamine  (cytosol)
   Genes: peg.1388

75. TECA4S (rxn10197)
   H2O + 30 UDP-glucose + 30 UDP-N-acetyl-D-galactosamine ⇌ 30 UDP + 30 UMP + tcam  (cytosol)
   Genes: INITIALGAPFILLING

76. UDP-N-acetyl-D-mannosamine:N-acetyl-beta-D- (rxn03852), EC 2.4.1.187
   UDP-N-acetyl-D-mannosamine + Undecaprenyl diphospho N-acetyl-glucosamine ⇌ UDP + N-Acetyl-beta-D-mannosaminyl-1,4-N-acetyl-D- glucosaminyldiphosphoundecaprenol  (cytosol)
   Genes: peg.979

77. CDP-glycerol:poly(glycerophosphate) glycerophosphotransferase (rxn10192), EC 2.7.8.12
   45 CDPglycerol + N-Acetyl-beta-D-mannosaminyl-1,4-N-acetyl-D- glucosaminyldiphosphoundecaprenol ⇌ 45 CMP + Prenol-45n teichoic acid  (cytosol)
   Genes: INITIALGAPFILLING

78. Poly(glycerol-phosphate) alpha-glucosyltransferase (rxn10193), EC 2.4.1.52
   45 UDP-glucose + Prenol-45n teichoic acid ⇌ 45 UDP + Prenol-45n teichoic acid-glucose substituted  (cytosol)
   Genes: peg.4653

79. Teichoic acid (unsubstituted) export (rxn10194), EC 3.6.3.40
   Prenol-45n teichoic acid + Peptidoglycan polymer (n-1 subunits) ⇌ Undecaprenylphosphate + glycerol teichoic acid (n=45), linked, unsubstituted  (cytosol)
   Genes: peg.4667 and peg.4668

80. Teichoic acid (D-alanine substituted) export (rxn10196), EC 3.6.3.40
   Prenol-45n teichoic acid-alanine substituted + Peptidoglycan polymer (n-1 subunits) ⇌ Undecaprenylphosphate + glycerol teichoic acid (n=45), linked, D-ala substituted  (cytosol)
   Genes: peg.4667 and peg.4668

81. D-alanine-poly(phosphoribitol) ligase (rxn10191), EC 6.1.1.13
   45 ATP + 45 D-Alanine + Prenol-45n teichoic acid → 45 PPi + 45 AMP + Prenol-45n teichoic acid-alanine substituted  (cytosol)
   Genes: peg.4250 and peg.4251 and peg.4252 and peg.4253

82. NAD kinase (dTTP) (rxn10060), EC 2.7.1.23
   NAD + TTP ⇌ NADP + dTDP  (cytosol)
   Genes: peg.1690

83. dTTP:cytidine 5'-phosphotransferase (rxn01515), EC 2.7.1.48
   TTP + Cytidine ⇌ CMP + dTDP  (cytosol)
   Genes: peg.1543

84. UDP-N-acetylglucosamine-N-acetylmuramyl-(pentapeptide)pyrophosphoryl-undecaprenol N-acetylglucosamine transferase (rxn03933), EC 2.4.1.227
   UDP-N-acetylglucosamine + MurAc(oyl-L-Ala-D-gamma-Glu-L-Lys-D-Ala-D-Ala)-diphospho- undecaprenol ⇌ UDP + Undecaprenyl-diphospho-N-acetylmuramoyl-(N-acetylglucosamine)-L-alanyl-gamma-D-glutamyl-L-lysyl-D-alanyl-D-alanine  (cytosol)
   Genes: peg.4240

85. Undecaprenyl-diphospho-N-acetylmuramoyl-(N-acetylglucosamine)- (rxn03407), EC 6.3.1.2
   ATP + NH3 + Undecaprenyl-diphospho-N-acetylmuramoyl-(N-acetylglucosamine)-L-alanyl-gamma-D-glutamyl-L-lysyl-D-alanyl-D-alanine → ADP + Phosphate + H+ + Undecaprenyl-diphospho-N-acetylmuramoyl-(N-acetylglucosamine)-L-alanyl-D-isoglutaminyl-L-lysyl-D-alanyl-D-alanine  (cytosol)
   Genes: peg.4126

86. guanylate kinase (GMP:dATP) (rxn09562), EC 2.7.4.8
   dATP + GMP ⇌ GDP + dADP  (cytosol)
   Genes: peg.1133

87. dATP:cytidine 5'-phosphotransferase (rxn01128), EC 2.7.1.48
   dATP + Cytidine ⇌ CMP + dADP  (cytosol)
   Genes: peg.1543

88. ATP:nucleoside-diphosphate phosphatransferase (rxn00839), EC 2.7.4.6
   ATP + dADP ⇌ ADP + dATP  (cytosol)
   Genes: peg.4152

89. dUTP:cytidine 5'-phosphotransferase (rxn01706), EC 2.7.1.48
   dUTP + Cytidine ⇌ CMP + dUDP  (cytosol)
   Genes: peg.1543

90. ATP:dTMP phosphotransferase (rxn01517), EC 2.7.4.4
   ATP + dUMP ⇌ ADP + dUDP  (cytosol)
   Genes: peg.1182

91. ATP:nucleoside-diphosphate phosphatransferase (rxn01353), EC 2.7.4.6
   ATP + dGDP ⇌ ADP + dGTP  (cytosol)
   Genes: peg.4152

92. dGTP:cytidine 5'-phosphotransferase (rxn01510), EC 2.7.1.48
   dGTP + Cytidine ⇌ CMP + dGDP  (cytosol)
   Genes: peg.1543

93. dCTP:cytidine 5'-phosphotransferase (rxn01705), EC 2.7.1.48
   dCTP + Cytidine ⇌ CMP + dCDP  (cytosol)
   Genes: peg.1543

94. UDP-N-acetylglucosamine-N-acetylmuramyl-(pentapeptide)pyrophosphoryl-undecaprenol N-acetylglucosamine transferase (rxn03408), EC 2.4.1.227
   UDP-N-acetylglucosamine + Undecaprenyl-diphospho-N-acetylmuramoyl-L-alanyl-D-glutamyl-meso-2-6-diaminopimeloyl-D-alanyl-D-alanine ⇌ UDP + Undecaprenyl-diphospho-N-acetylmuramoyl--N-acetylglucosamine-L-ala-D-glu-meso-2-6-diaminopimeloyl-D-ala-D-ala  (cytosol)
   Genes: peg.4240

95. Peptidoglycan subunit synthesis (rxn10199)
   Undecaprenyl-diphospho-N-acetylmuramoyl--N-acetylglucosamine-L-ala-D-glu-meso-2-6-diaminopimeloyl-D-ala-D-ala + Peptidoglycan polymer (n-1 subunits) ⇌ Bactoprenyl diphosphate + Peptidoglycan polymer (n subunits)  (cytosol)
   Genes: peg.4150

96. Undecaprenyl-diphospho-N-acetylmuramoyl-(N-acetylglucosamine)- (rxn03409), EC 6.3.1.2
   ATP + NH3 + Undecaprenyl-diphospho-N-acetylmuramoyl--N-acetylglucosamine-L-ala-D-glu-meso-2-6-diaminopimeloyl-D-ala-D-ala → ADP + Phosphate + H+ + Undecaprenyl-diphospho-N-acetylmuramoyl-(N-acetylglucosamine)-L-alanyl-D-glutaminyl-meso-2,6-diaminopimeloyl-D-alanyl-D-alanine  (cytosol)
   Genes: peg.4126

97. anteisoheptadecanoyl-CDPdiacylglycerol:sn-glycerol-3-phosphate 3-phosphatidyltransferase (rxn10260), EC 2.7.8.5
   Glycerol-3-phosphate + CDP-1,2-dianteisoheptadecanoylglycerol ⇌ CMP + Dianteisoheptadecanoylphosphatidylglycerophosphate  (cytosol)
   Genes: (peg.1207) or (peg.3408)

98. anteisoheptadecanoyl-Phosphatidylglycerophosphate phosphohydrolase (rxn10266), EC 3.1.3.27
   H2O + Dianteisoheptadecanoylphosphatidylglycerophosphate → Phosphate + H+ + Dianteisoheptadecanoylphosphatidylglycerol  (cytosol)
   Genes: INITIALGAPFILLING

99. anteisoheptadecanoyl-cardiolipin synthase (rxn10338)
   2 Dianteisoheptadecanoylphosphatidylglycerol ⇌ Glycerol + Anteisoheptadecanoylcardiolipin (B. subtilis)  (cytosol)
   Genes: peg.4507

100. anteisopentadecanoyl-cardiolipin synthase (rxn10341)
   2 Dianteisopentadecanoylphosphatidylglycerol ⇌ Glycerol + Anteisopentadecanoylcardiolipin (B. subtilis)  (cytosol)
   Genes: peg.4507

101. stearoyl-cardiolipin synthase (rxn10336)
   2 Phosphatidylglycerol dioctadecanoyl ⇌ Glycerol + Stearoylcardiolipin (B. subtilis)  (cytosol)
   Genes: peg.4507

102. glycerol transport in/out via diffusion reversible (rxn05581)
   Glycerol [cytosol] ⇌ Glycerol [extracellular]
   Genes: peg.4430

103. myristoyl-cardiolipin synthase (rxn10335)
   2 Phosphatidylglycerol ditetradecanoyl ⇌ Glycerol + Myristoylcardiolipin (B. subtilis)  (cytosol)
   Genes: peg.4507

104. anteisoheptadecanoyl-Diacylglycerol kinase (rxn10254), EC 2.7.1.107
   ATP + 1,2-Dianteisoheptadecanoyl-sn-glycerol ⇌ ADP + 1,2-dianteisoheptadecanoyl-sn-glycerol 3-phosphate  (cytosol)
   Genes: peg.838

105. Lysophospholipase L1 (2-acylglycerophosphotidate, n-C12:0) (periplasm) (rxn08796), EC 3.1.1.5
   H2O + 1-dodecanoyl-sn-glycerol 3-phosphate ⇌ H+ + Glycerol-3-phosphate + ddca  (cytosol)
   Genes: (peg.1295) or (peg.2098) or (peg.4058) or (peg.4572)

106. Lysophospholipase L2 (2-acylglycerophosphotidate, n-C18:0) (rxn08822), EC 3.1.1.5
   H2O + 2-octadecanoyl-sn-glycerol 3-phosphate ⇌ H+ + Glycerol-3-phosphate + ocdca  (cytosol)
   Genes: (peg.1295) or (peg.2098) or (peg.4058) or (peg.4572)

107. myristoyl-glycerol-3-phosphate O-acyltransferase (rxn10203), EC 2.3.1.15
   Glycerol-3-phosphate + Myristoyl-CoA → CoA + 1-tetradecanoyl-sn-glycerol 3-phosphate  (cytosol)
   Genes: peg.1160 and peg.3764

108. myristoyl-1-acylglycerol-3-phosphate O-acyltransferase (rxn10212), EC 2.3.1.51
   Myristoyl-CoA + 1-tetradecanoyl-sn-glycerol 3-phosphate → CoA + 1,2-ditetradecanoyl-sn-glycerol 3-phosphate  (cytosol)
   Genes: (peg.1723) or (peg.4944) or (peg.576)

109. CDP-diacylglycerol synthetase (n-C14:0) (rxn08307), EC 2.7.7.41
   CTP + 1,2-ditetradecanoyl-sn-glycerol 3-phosphate ⇌ PPi + CDP-1,2-ditetradecanoylglycerol  (cytosol)
   Genes: peg.1185

110. Phosphatidylserine syntase (n-C14:0) (rxn09206), EC 2.7.8.8
   L-Serine + CDP-1,2-ditetradecanoylglycerol → CMP + H+ + phosphatidylserine ditetradecanoyl  (cytosol)
   Genes: peg.569

111. Phosphatidylserine decarboxylase (n-C14:0) (rxn09198), EC 4.1.1.65
   2 H+ + phosphatidylserine ditetradecanoyl ⇌ CO2 + phosphatidylethanolamine ditetradecanoyl  (cytosol)
   Genes: peg.18

112. Phosphatidylglycerol synthase (n-C14:0) (rxn09109), EC 2.7.8.5
   Glycerol-3-phosphate + CDP-1,2-ditetradecanoylglycerol ⇌ CMP + Phosphatidylglycerophosphate ditetradecanoyl  (cytosol)
   Genes: (peg.1207) or (peg.3408)

113. diacylglycerol kinase (n-C14:0) (rxn08295), EC 2.7.1.107
   ATP + 1,2-Diacyl-sn-glycerol ditetradecanoyl ⇌ ADP + 1,2-ditetradecanoyl-sn-glycerol 3-phosphate  (cytosol)
   Genes: peg.838

114. Lysophospholipase L1 (2-acylglycerophosphotidate, n-C14:0) (periplasm) (rxn08797), EC 3.1.1.5
   H2O + 1-tetradecanoyl-sn-glycerol 3-phosphate ⇌ H+ + Glycerol-3-phosphate + Myristic acid  (cytosol)
   Genes: (peg.1295) or (peg.2098) or (peg.4058) or (peg.4572)

115. glycerol-3-phosphate acyltransferase (C16:0) (rxn08549), EC 2.3.1.15
   Glycerol-3-phosphate + Palmitoyl-ACP → ACP + 1-hexadecanoyl-sn-glycerol 3-phosphate  (cytosol)
   Genes: peg.1160 and peg.3764

116. 13-methyl-tetra-decanoyl-ACP:[acyl-carrier-protein] transferase (rxn05453), EC 2.3.1.0
   CoA + 13-methyl-tetra-decanoyl-ACP ⇌ fa3coa + ACP  (cytosol)
   Genes: (peg.1064) or (peg.257)

117. 12-methyl-tetra-decanoyl-ACP:[acyl-carrier-protein] transferase (rxn05451), EC 2.3.1.0
   CoA + 12-methyl-tetra-decanoyl-ACP ⇌ fa4coa + ACP  (cytosol)
   Genes: (peg.1064) or (peg.257)

118. anteisopentadecanoyl-glycerol-3-phosphate O-acyltransferase (rxn10209), EC 2.3.1.15
   Glycerol-3-phosphate + fa4coa → CoA + 1-anteisopentadecanoyl-sn-glycerol 3-phosphate  (cytosol)
   Genes: peg.1160 and peg.3764

119. anteisopentadecanoyl-1-acylglycerol-3-phosphate O-acyltransferase (rxn10218), EC 2.3.1.51
   fa4coa + 1-anteisopentadecanoyl-sn-glycerol 3-phosphate → CoA + 1,2-dianteisopentadecanoyl-sn-glycerol 3-phosphate  (cytosol)
   Genes: (peg.1723) or (peg.4944) or (peg.576)

120. anteisopentadecanoyl-Diacylglycerol kinase (rxn10257), EC 2.7.1.107
   ATP + 1,2-Dianteisopentadecanoyl-sn-glycerol ⇌ ADP + 1,2-dianteisopentadecanoyl-sn-glycerol 3-phosphate  (cytosol)
   Genes: peg.838

121. anteisopentadecanoyl-phosphatidate cytidylyltransferase (rxn10224), EC 2.7.7.41
   CTP + 1,2-dianteisopentadecanoyl-sn-glycerol 3-phosphate ⇌ PPi + CDP-1,2-dianteisopentadecanoylglycerol  (cytosol)
   Genes: peg.1185

122. anteisopentadecanoyl-CDPdiacylglycerol-serine O-phosphatidyltransferase (rxn10230), EC 2.7.8.8
   L-Serine + CDP-1,2-dianteisopentadecanoylglycerol → CMP + H+ + Dianteisopentadecanoylphosphatidylserine  (cytosol)
   Genes: peg.569

123. anteisopentadecanoyl-phosphatidylserine decarboxylase (rxn10236), EC 4.1.1.65
   2 H+ + Dianteisopentadecanoylphosphatidylserine ⇌ CO2 + Dianteisopentadecanoylphosphatidylethanolamine  (cytosol)
   Genes: peg.18

124. anteisopentadecanoyl-CDPdiacylglycerol:sn-glycerol-3-phosphate 3-phosphatidyltransferase (rxn10263), EC 2.7.8.5
   Glycerol-3-phosphate + CDP-1,2-dianteisopentadecanoylglycerol ⇌ CMP + Dianteisopentadecanoylphosphatidylglycerophosphate  (cytosol)
   Genes: (peg.1207) or (peg.3408)

125. 2-methylbutanoyl-CoA:[acyl-carrier-protein] transferase (rxn05358), EC 2.3.1.0
   2-Methylbutyryl-CoA + ACP ⇌ CoA + 2-methylbutyryl-ACP  (cytosol)
   Genes: (peg.1064) or (peg.257)

126. 4-methyl-3-oxo-hexanoyl-ACP:malonyl-[acyl-carrier-protein] C-acyltransferase (decarboxylating) (rxn05359), EC 2.3.1.0
   H+ + Malonyl-acyl-carrierprotein- + 2-methylbutyryl-ACP → CO2 + ACP + 4-methyl-3-oxo-hexanoyl-ACP  (cytosol)
   Genes: (peg.1062 and peg.1066) or (peg.1062 and peg.3909) or (peg.1066 and peg.3952) or (peg.3909 and peg.3952)

127. tetradecanoyl-ACP:[acyl-carrier-protein] transferase (rxn05457), EC 2.3.1.1
   CoA + Myristoyl-ACP ⇌ Myristoyl-CoA + ACP  (cytosol)
   Genes: (peg.1064) or (peg.257)

128. 14-methyl-hexa-decanoyl-ACP:[acyl-carrier-protein] transferase (rxn05452), EC 2.3.1.0
   CoA + 14-methyl-hexa-decanoyl-ACP ⇌ fa12coa + ACP  (cytosol)
   Genes: (peg.1064) or (peg.257)

129. 15-methyl-hexa-decanoyl-ACP:[acyl-carrier-protein] transferase (rxn05454), EC 2.3.1.0
   CoA + 15-methyl-hexa-decanoyl-ACP ⇌ fa11coa + ACP  (cytosol)
   Genes: (peg.1064) or (peg.257)

130. isoheptadecanoyl-1-acylglycerol-3-phosphate O-acyltransferase (rxn10214), EC 2.3.1.51
   fa11coa + 1-isoheptadecanoyl-sn-glycerol 3-phosphate → CoA + 1,2-diisoheptadecanoyl-sn-glycerol 3-phosphate  (cytosol)
   Genes: (peg.1723) or (peg.4944) or (peg.576)

131. isoheptadecanoyl-Diacylglycerol kinase (rxn10253), EC 2.7.1.107
   ATP + 1,2-Diisoheptadecanoyl-sn-glycerol ⇌ ADP + 1,2-diisoheptadecanoyl-sn-glycerol 3-phosphate  (cytosol)
   Genes: peg.838

132. isoheptadecanoyl-phosphatidate cytidylyltransferase (rxn10220), EC 2.7.7.41
   CTP + 1,2-diisoheptadecanoyl-sn-glycerol 3-phosphate ⇌ PPi + CDP-1,2-diisoheptadecanoylglycerol  (cytosol)
   Genes: peg.1185

133. isoheptadecanoyl-CDPdiacylglycerol-serine O-phosphatidyltransferase (rxn10226), EC 2.7.8.8
   L-Serine + CDP-1,2-diisoheptadecanoylglycerol → CMP + H+ + Diisoheptadecanoylphosphatidylserine  (cytosol)
   Genes: peg.569

134. isoheptadecanoyl-phosphatidylserine decarboxylase (rxn10232), EC 4.1.1.65
   2 H+ + Diisoheptadecanoylphosphatidylserine ⇌ CO2 + Diisoheptadecanoylphosphatidylethanolamine  (cytosol)
   Genes: peg.18

135. isoheptadecanoyl-glycerol-3-phosphate O-acyltransferase (rxn10205), EC 2.3.1.15
   Glycerol-3-phosphate + fa11coa → CoA + 1-isoheptadecanoyl-sn-glycerol 3-phosphate  (cytosol)
   Genes: peg.1160 and peg.3764

136. stearyl-ACP:[acyl-carrier-protein] transferase (rxn05459), EC 2.3.1.3
   CoA + Octodecanoyl-ACP ⇌ strcoa + ACP  (cytosol)
   Genes: (peg.1064) or (peg.257)

137. stearoyl-1-acylglycerol-3-phosphate O-acyltransferase (rxn10213), EC 2.3.1.51
   strcoa + 1-octadecanoyl-sn-glycerol 3-phosphate → CoA + 1,2-dioctadecanoyl-sn-glycerol 3-phosphate  (cytosol)
   Genes: (peg.1723) or (peg.4944) or (peg.576)

138. CDP-diacylglycerol synthetase (n-C18:0) (rxn08311), EC 2.7.7.41
   CTP + 1,2-dioctadecanoyl-sn-glycerol 3-phosphate ⇌ PPi + CDP-1,2-dioctadecanoylglycerol  (cytosol)
   Genes: peg.1185

139. Phosphatidylserine syntase (n-C18:0) (rxn09210), EC 2.7.8.8
   L-Serine + CDP-1,2-dioctadecanoylglycerol → CMP + H+ + phosphatidylserine dioctadecanoyl  (cytosol)
   Genes: peg.569

140. Phosphatidylserine decarboxylase (n-C18:0) (rxn09202), EC 4.1.1.65
   2 H+ + phosphatidylserine dioctadecanoyl ⇌ CO2 + phosphatidylethanolamine dioctadecanoyl  (cytosol)
   Genes: peg.18

141. diacylglycerol kinase (n-C18:0) (rxn08299), EC 2.7.1.107
   ATP + 1,2-Diacyl-sn-glycerol dioctadecanoyl ⇌ ADP + 1,2-dioctadecanoyl-sn-glycerol 3-phosphate  (cytosol)
   Genes: peg.838

142. stearoyl-glycerol-3-phosphate O-acyltransferase (rxn10204), EC 2.3.1.15
   Glycerol-3-phosphate + strcoa → CoA + 1-octadecanoyl-sn-glycerol 3-phosphate  (cytosol)
   Genes: peg.1160 and peg.3764

143. Lysophospholipase L1 (2-acylglycerophosphotidate, n-C18:0) (periplasm) (rxn08801), EC 3.1.1.5
   H2O + 1-octadecanoyl-sn-glycerol 3-phosphate ⇌ H+ + Glycerol-3-phosphate + ocdca  (cytosol)
   Genes: (peg.1295) or (peg.2098) or (peg.4058) or (peg.4572)

144. Phosphatidylglycerol synthase (n-C16:0) (rxn09111), EC 2.7.8.5
   Glycerol-3-phosphate + CDP-1,2-dihexadecanoylglycerol ⇌ CMP + Phosphatidylglycerophosphate dihexadecanoyl  (cytosol)
   Genes: (peg.1207) or (peg.3408)

145. glycerol-3-phosphate acyltransferase (C14:1) (rxn08548), EC 2.3.1.15
   Glycerol-3-phosphate + Tetradecenoyl-ACP → ACP + 1-tetradec-7-enoyl-sn-glycerol 3-phosphate  (cytosol)
   Genes: peg.1160 and peg.3764

146. 1-tetradec-7-enoyl-sn-glycerol 3-phosphate O-acyltransferase (n-C14:1) (rxn08085), EC 2.3.1.51
   Tetradecenoyl-ACP + 1-tetradec-7-enoyl-sn-glycerol 3-phosphate → ACP + 1,2-ditetradec-7-enoyl-sn-glycerol 3-phosphate  (cytosol)
   Genes: (peg.1723) or (peg.4944) or (peg.576)

147. diacylglycerol kinase (n-C14:1) (rxn08296), EC 2.7.1.107
   ATP + 1,2-Diacyl-sn-glycerol ditetradec-7-enoyl ⇌ ADP + 1,2-ditetradec-7-enoyl-sn-glycerol 3-phosphate  (cytosol)
   Genes: peg.838

148. CDP-diacylglycerol synthetase (n-C14:1) (rxn08308), EC 2.7.7.41
   CTP + 1,2-ditetradec-7-enoyl-sn-glycerol 3-phosphate ⇌ PPi + CDP-1,2-ditetradec-7-enoylglycerol  (cytosol)
   Genes: peg.1185

149. Phosphatidylserine syntase (n-C14:1) (rxn09207), EC 2.7.8.8
   L-Serine + CDP-1,2-ditetradec-7-enoylglycerol → CMP + H+ + phosphatidylserine ditetradec-7-enoyl  (cytosol)
   Genes: peg.569

150. Phosphatidylserine decarboxylase (n-C14:1) (rxn09199), EC 4.1.1.65
   2 H+ + phosphatidylserine ditetradec-7-enoyl ⇌ CO2 + phosphatidylethanolamine ditetradec-7-enoyl  (cytosol)
   Genes: peg.18

151. Phosphatidylglycerol synthase (n-C14:1) (rxn09110), EC 2.7.8.5
   Glycerol-3-phosphate + CDP-1,2-ditetradec-7-enoylglycerol ⇌ CMP + Phosphatidylglycerophosphate ditetradec-7-enoyl  (cytosol)
   Genes: (peg.1207) or (peg.3408)

152. Lysophospholipase L1 (2-acylglycerophosphotidate, n-C14:1) (periplasm) (rxn08798), EC 3.1.1.5
   H2O + 1-tetradec-7-enoyl-sn-glycerol 3-phosphate ⇌ H+ + Glycerol-3-phosphate + tetradecenoate  (cytosol)
   Genes: (peg.1295) or (peg.2098) or (peg.4058) or (peg.4572)